Nucleotide excision repair - Bacillus sp. NSP9.1
KEGG pathway banp03420
Organism: Bacillus sp. NSP9.1 (Prokaryotes > Bacteria > Bacilli > Bacillus)
Projected from a reference pathway through KEGG orthologs, so not all of it need apply to this organism.
Only part of this genome's gene assignments is listed here.
Class: Genetic Information Processing > Replication and repair

[Genes]
* polA (M654_017830): DNA polymerase I [K02335; EC 2.7.7.7]
* uvrB (M654_003595): excinuclease ABC subunit B [K03702]
